SLIME reaction in Saccharomyces cerevisiae S288C (part 1 of 2)
Subsystem of Model Exported from COBRA Toolbox (hongzhonglu/yeast_GEM_multi_omics_analysis), a genome-scale metabolic model of Saccharomyces cerevisiae S288C. It holds 188 reactions.

reaction | equation | compartment | EC | gene rule | PMID
r_1449: inositol-P-ceramide B' (C24) [Golgi] SLIME rxn | inositol-P-ceramide B' (C24) -> 0.910264 inositol-P-ceramide backbone + 0.284483 C18:0 chain + 0.368644 C24:0 chain | cytoplasm | - | - | -
r_4065: lipid chain pseudoreaction | 0.00808584 C16:0 chain + 0.0237302 C16:1 chain + 0.00226632 C18:0 chain + 0.00870664 C18:1 chain -> lipid chain | cytoplasm | - | - | -
r_1450: inositol-P-ceramide B' (C26) [Golgi] SLIME rxn | inositol-P-ceramide B' (C26) -> 0.938317 inositol-P-ceramide backbone + 0.284483 C18:0 chain + 0.396698 C26:0 chain | cytoplasm | - | - | -
r_1451: inositol-P-ceramide C (C24) [Golgi] SLIME rxn | inositol-P-ceramide C (C24) -> 0.926263 inositol-P-ceramide backbone + 0.284483 C18:0 chain + 0.368644 C24:0 chain | cytoplasm | - | - | -
r_1452: inositol-P-ceramide C (C26) [Golgi] SLIME rxn | inositol-P-ceramide C (C26) -> 0.954317 inositol-P-ceramide backbone + 0.284483 C18:0 chain + 0.396698 C26:0 chain | cytoplasm | - | - | -
r_1453: inositol-P-ceramide A (C24) [Golgi] SLIME rxn | inositol-P-ceramide A (C24) -> 0.894264 inositol-P-ceramide backbone + 0.284483 C18:0 chain + 0.368644 C24:0 chain | cytoplasm | - | - | -
r_1454: inositol-P-ceramide A (C26) [Golgi] SLIME rxn | inositol-P-ceramide A (C26) -> 0.922318 inositol-P-ceramide backbone + 0.284483 C18:0 chain + 0.396698 C26:0 chain | cytoplasm | - | - | -
r_1455: inositol-P-ceramide B (C24) [Golgi] SLIME rxn | inositol-P-ceramide B (C24) -> 0.910264 inositol-P-ceramide backbone + 0.284483 C18:0 chain + 0.368644 C24:0 chain | cytoplasm | - | - | -
r_1456: inositol-P-ceramide B (C26) [Golgi] SLIME rxn | inositol-P-ceramide B (C26) -> 0.938317 inositol-P-ceramide backbone + 0.284483 C18:0 chain + 0.396698 C26:0 chain | cytoplasm | - | - | -
r_1457: inositol-P-ceramide D (C24) [Golgi] SLIME rxn | inositol-P-ceramide D (C24) -> 0.942262 inositol-P-ceramide backbone + 0.284483 C18:0 chain + 0.368644 C24:0 chain | cytoplasm | - | - | -
r_1458: inositol-P-ceramide D (C26) [Golgi] SLIME rxn | inositol-P-ceramide D (C26) -> 0.970316 inositol-P-ceramide backbone + 0.284483 C18:0 chain + 0.396698 C26:0 chain | cytoplasm | - | - | -
r_1479: inositol phosphomannosylinositol phosphoceramide A (C24) [Golgi] SLIME rxn | inositol phosphomannosylinositol phosphoceramide A (C24) -> 1.29853 inositol phosphomannosylinositol phosphoceramide backbone + 0.284483 C18:0 chain + 0.368644 C24:0 chain | cytoplasm | - | - | -
r_1480: inositol phosphomannosylinositol phosphoceramide A (C26) [Golgi] SLIME rxn | inositol phosphomannosylinositol phosphoceramide A (C26) -> 1.32658 inositol phosphomannosylinositol phosphoceramide backbone + 0.284483 C18:0 chain + 0.396698 C26:0 chain | cytoplasm | - | - | -
r_1481: inositol phosphomannosylinositol phosphoceramide B' (C24) [Golgi] SLIME rxn | inositol phosphomannosylinositol phosphoceramide B' (C24) -> 1.31453 inositol phosphomannosylinositol phosphoceramide backbone + 0.284483 C18:0 chain + 0.368644 C24:0 chain | cytoplasm | - | - | -
r_1482: inositol phosphomannosylinositol phosphoceramide B' (C26) [Golgi] SLIME rxn | inositol phosphomannosylinositol phosphoceramide B' (C26) -> 1.34258 inositol phosphomannosylinositol phosphoceramide backbone + 0.284483 C18:0 chain + 0.396698 C26:0 chain | cytoplasm | - | - | -
r_1483: inositol phosphomannosylinositol phosphoceramide B (C24) [Golgi] SLIME rxn | inositol phosphomannosylinositol phosphoceramide B (C24) -> 1.31453 inositol phosphomannosylinositol phosphoceramide backbone + 0.284483 C18:0 chain + 0.368644 C24:0 chain | cytoplasm | - | - | -
r_1484: inositol phosphomannosylinositol phosphoceramide B (C26) [Golgi] SLIME rxn | inositol phosphomannosylinositol phosphoceramide B (C26) -> 1.34258 inositol phosphomannosylinositol phosphoceramide backbone + 0.284483 C18:0 chain + 0.396698 C26:0 chain | cytoplasm | - | - | -
r_1485: inositol phosphomannosylinositol phosphoceramide C (C24) [Golgi] SLIME rxn | inositol phosphomannosylinositol phosphoceramide C (C24) -> 1.33053 inositol phosphomannosylinositol phosphoceramide backbone + 0.284483 C18:0 chain + 0.368644 C24:0 chain | cytoplasm | - | - | -
r_1486: inositol phosphomannosylinositol phosphoceramide C (C26) [Golgi] SLIME rxn | inositol phosphomannosylinositol phosphoceramide C (C26) -> 1.35858 inositol phosphomannosylinositol phosphoceramide backbone + 0.284483 C18:0 chain + 0.396698 C26:0 chain | cytoplasm | - | - | -
r_1487: inositol phosphomannosylinositol phosphoceramide D (C24) [Golgi] SLIME rxn | inositol phosphomannosylinositol phosphoceramide D (C24) -> 1.34653 inositol phosphomannosylinositol phosphoceramide backbone + 0.284483 C18:0 chain + 0.368644 C24:0 chain | cytoplasm | - | - | -
r_1488: inositol phosphomannosylinositol phosphoceramide D (C26) [Golgi] SLIME rxn | inositol phosphomannosylinositol phosphoceramide D (C26) -> 1.37458 inositol phosphomannosylinositol phosphoceramide backbone + 0.284483 C18:0 chain + 0.396698 C26:0 chain | cytoplasm | - | - | -
r_1509: mannosylinositol phosphorylceramide B' (C24) [Golgi] SLIME rxn | mannosylinositol phosphorylceramide B' (C24) -> 1.07241 mannosylinositol phosphorylceramide backbone + 0.284483 C18:0 chain + 0.368644 C24:0 chain | cytoplasm | - | - | -
r_1510: mannosylinositol phosphorylceramide B' (C26) [Golgi] SLIME rxn | mannosylinositol phosphorylceramide B' (C26) -> 1.10046 mannosylinositol phosphorylceramide backbone + 0.284483 C18:0 chain + 0.396698 C26:0 chain | cytoplasm | - | - | -
r_1511: mannosylinositol phosphorylceramide C (C24) [Golgi] SLIME rxn | mannosylinositol phosphorylceramide C (C24) -> 1.08841 mannosylinositol phosphorylceramide backbone + 0.284483 C18:0 chain + 0.368644 C24:0 chain | cytoplasm | - | - | -
r_1512: mannosylinositol phosphorylceramide C (C26) [Golgi] SLIME rxn | mannosylinositol phosphorylceramide C (C26) -> 1.11646 mannosylinositol phosphorylceramide backbone + 0.284483 C18:0 chain + 0.396698 C26:0 chain | cytoplasm | - | - | -
r_1513: mannosylinositol phosphorylceramide A (C24) [Golgi] SLIME rxn | mannosylinositol phosphorylceramide A (C24) -> 1.05641 mannosylinositol phosphorylceramide backbone + 0.284483 C18:0 chain + 0.368644 C24:0 chain | cytoplasm | - | - | -
r_1514: mannosylinositol phosphorylceramide A (C26) [Golgi] SLIME rxn | mannosylinositol phosphorylceramide A (C26) -> 1.08446 mannosylinositol phosphorylceramide backbone + 0.284483 C18:0 chain + 0.396698 C26:0 chain | cytoplasm | - | - | -
r_1515: mannosylinositol phosphorylceramide B (C24) [Golgi] SLIME rxn | mannosylinositol phosphorylceramide B (C24) -> 1.07241 mannosylinositol phosphorylceramide backbone + 0.284483 C18:0 chain + 0.368644 C24:0 chain | cytoplasm | - | - | -
r_1516: mannosylinositol phosphorylceramide B (C26) [Golgi] SLIME rxn | mannosylinositol phosphorylceramide B (C26) -> 1.10046 mannosylinositol phosphorylceramide backbone + 0.284483 C18:0 chain + 0.396698 C26:0 chain | cytoplasm | - | - | -
r_1517: mannosylinositol phosphorylceramide D (C24) [Golgi] SLIME rxn | mannosylinositol phosphorylceramide D (C24) -> 1.1044 mannosylinositol phosphorylceramide backbone + 0.284483 C18:0 chain + 0.368644 C24:0 chain | cytoplasm | - | - | -
r_1518: mannosylinositol phosphorylceramide D (C26) [Golgi] SLIME rxn | mannosylinositol phosphorylceramide D (C26) -> 1.13246 mannosylinositol phosphorylceramide backbone + 0.284483 C18:0 chain + 0.396698 C26:0 chain | cytoplasm | - | - | -
r_3963: 1-phosphatidyl-1D-myo-inositol (1-16:0, 2-16:1) [cytoplasm] SLIME rxn | 1-phosphatidyl-1D-myo-inositol (1-16:0, 2-16:1) -> 0.809028 1-phosphatidyl-1D-myo-inositol backbone + 0.256429 C16:0 chain + 0.254413 C16:1 chain | cytoplasm | - | - | -
r_4063: lipid backbone pseudoreaction | 0.0069103 1-phosphatidyl-1D-myo-inositol backbone + 0.0265829 ergosterol + 0.0068058 ergosterol ester backbone + 0.0014801 fatty acid backbone + 0.0059508 phosphatidyl-L-serine backbone + 0.025783 phosphatidylcholine backbone + 0.0069293 phosphatidylethanolamine backbone + 0.0068571 triglyceride backbone -> lipid backbone | cytoplasm | - | - | -
r_3964: 1-phosphatidyl-1D-myo-inositol (1-16:1, 2-16:1) [cytoplasm] SLIME rxn | 1-phosphatidyl-1D-myo-inositol (1-16:1, 2-16:1) -> 0.807012 1-phosphatidyl-1D-myo-inositol backbone + 0.508826 C16:1 chain | cytoplasm | - | - | -
r_3965: 1-phosphatidyl-1D-myo-inositol (1-18:0, 2-16:1) [cytoplasm] SLIME rxn | 1-phosphatidyl-1D-myo-inositol (1-18:0, 2-16:1) -> 0.837082 1-phosphatidyl-1D-myo-inositol backbone + 0.254413 C16:1 chain + 0.284483 C18:0 chain | cytoplasm | - | - | -
r_3966: 1-phosphatidyl-1D-myo-inositol (1-18:1, 2-16:1) [cytoplasm] SLIME rxn | 1-phosphatidyl-1D-myo-inositol (1-18:1, 2-16:1) -> 0.835066 1-phosphatidyl-1D-myo-inositol backbone + 0.254413 C16:1 chain + 0.282467 C18:1 chain | cytoplasm | - | - | -
r_3967: 1-phosphatidyl-1D-myo-inositol (1-16:0, 2-18:1) [cytoplasm] SLIME rxn | 1-phosphatidyl-1D-myo-inositol (1-16:0, 2-18:1) -> 0.837082 1-phosphatidyl-1D-myo-inositol backbone + 0.256429 C16:0 chain + 0.282467 C18:1 chain | cytoplasm | - | - | -
r_3968: 1-phosphatidyl-1D-myo-inositol (1-16:1, 2-18:1) [cytoplasm] SLIME rxn | 1-phosphatidyl-1D-myo-inositol (1-16:1, 2-18:1) -> 0.835066 1-phosphatidyl-1D-myo-inositol backbone + 0.254413 C16:1 chain + 0.282467 C18:1 chain | cytoplasm | - | - | -
r_3969: 1-phosphatidyl-1D-myo-inositol (1-18:0, 2-18:1) [cytoplasm] SLIME rxn | 1-phosphatidyl-1D-myo-inositol (1-18:0, 2-18:1) -> 0.865136 1-phosphatidyl-1D-myo-inositol backbone + 0.284483 C18:0 chain + 0.282467 C18:1 chain | cytoplasm | - | - | -
r_3970: 1-phosphatidyl-1D-myo-inositol (1-18:1, 2-18:1) [cytoplasm] SLIME rxn | 1-phosphatidyl-1D-myo-inositol (1-18:1, 2-18:1) -> 0.86312 1-phosphatidyl-1D-myo-inositol backbone + 0.564934 C18:1 chain | cytoplasm | - | - | -
r_3971: ergosteryl palmitoleate [endoplasmic reticulum membrane] SLIME rxn | ergosteryl palmitoleate -> 0.633054 ergosterol ester backbone + 0.254413 C16:1 chain | cytoplasm | - | - | -
r_3972: ergosteryl oleate [endoplasmic reticulum membrane] SLIME rxn | ergosteryl oleate -> 0.661108 ergosterol ester backbone + 0.282467 C18:1 chain | cytoplasm | - | - | -
r_3975: palmitate [cytoplasm] SLIME rxn | palmitate -> 0.255421 fatty acid backbone + 0.256429 C16:0 chain | cytoplasm | - | - | -
r_3976: palmitoleate [cytoplasm] SLIME rxn | palmitoleate -> 0.253405 fatty acid backbone + 0.254413 C16:1 chain | cytoplasm | - | - | -
r_3977: stearate [cytoplasm] SLIME rxn | stearate -> 0.283475 fatty acid backbone + 0.284483 C18:0 chain | cytoplasm | - | - | -
r_3978: oleate [cytoplasm] SLIME rxn | oleate -> 0.281459 fatty acid backbone + 0.282467 C18:1 chain | cytoplasm | - | - | -
r_3979: phosphatidyl-L-serine (1-16:0, 2-16:1) [endoplasmic reticulum membrane] SLIME rxn | phosphatidyl-L-serine (1-16:0, 2-16:1) -> 0.733964 phosphatidyl-L-serine backbone + 0.256429 C16:0 chain + 0.254413 C16:1 chain | cytoplasm | - | - | -
r_3980: phosphatidyl-L-serine (1-16:1, 2-16:1) [endoplasmic reticulum membrane] SLIME rxn | phosphatidyl-L-serine (1-16:1, 2-16:1) -> 0.731948 phosphatidyl-L-serine backbone + 0.508826 C16:1 chain | cytoplasm | - | - | -
r_3981: phosphatidyl-L-serine (1-18:0, 2-16:1) [endoplasmic reticulum membrane] SLIME rxn | phosphatidyl-L-serine (1-18:0, 2-16:1) -> 0.762018 phosphatidyl-L-serine backbone + 0.254413 C16:1 chain + 0.284483 C18:0 chain | cytoplasm | - | - | -
r_3982: phosphatidyl-L-serine (1-18:1, 2-16:1) [endoplasmic reticulum membrane] SLIME rxn | phosphatidyl-L-serine (1-18:1, 2-16:1) -> 0.760002 phosphatidyl-L-serine backbone + 0.254413 C16:1 chain + 0.282467 C18:1 chain | cytoplasm | - | - | -
r_3983: phosphatidyl-L-serine (1-16:0, 2-18:1) [endoplasmic reticulum membrane] SLIME rxn | phosphatidyl-L-serine (1-16:0, 2-18:1) -> 0.762018 phosphatidyl-L-serine backbone + 0.256429 C16:0 chain + 0.282467 C18:1 chain | cytoplasm | - | - | -
r_3984: phosphatidyl-L-serine (1-16:1, 2-18:1) [endoplasmic reticulum membrane] SLIME rxn | phosphatidyl-L-serine (1-16:1, 2-18:1) -> 0.760002 phosphatidyl-L-serine backbone + 0.254413 C16:1 chain + 0.282467 C18:1 chain | cytoplasm | - | - | -
r_3985: phosphatidyl-L-serine (1-18:0, 2-18:1) [endoplasmic reticulum membrane] SLIME rxn | phosphatidyl-L-serine (1-18:0, 2-18:1) -> 0.790072 phosphatidyl-L-serine backbone + 0.284483 C18:0 chain + 0.282467 C18:1 chain | cytoplasm | - | - | -
r_3986: phosphatidyl-L-serine (1-18:1, 2-18:1) [endoplasmic reticulum membrane] SLIME rxn | phosphatidyl-L-serine (1-18:1, 2-18:1) -> 0.788056 phosphatidyl-L-serine backbone + 0.564934 C18:1 chain | cytoplasm | - | - | -
r_3988: phosphatidylcholine (1-16:0, 2-16:1) [endoplasmic reticulum membrane] SLIME rxn | phosphatidylcholine (1-16:0, 2-16:1) -> 0.732035 phosphatidylcholine backbone + 0.256429 C16:0 chain + 0.254413 C16:1 chain | cytoplasm | - | - | -
r_3989: phosphatidylcholine (1-16:1, 2-16:1) [endoplasmic reticulum membrane] SLIME rxn | phosphatidylcholine (1-16:1, 2-16:1) -> 0.730019 phosphatidylcholine backbone + 0.508826 C16:1 chain | cytoplasm | - | - | -
r_3990: phosphatidylcholine (1-18:0, 2-16:1) [endoplasmic reticulum membrane] SLIME rxn | phosphatidylcholine (1-18:0, 2-16:1) -> 0.744089 phosphatidylcholine backbone + 0.254413 C16:1 chain + 0.284483 C18:0 chain | cytoplasm | - | - | -
r_3991: phosphatidylcholine (1-18:1, 2-16:1) [endoplasmic reticulum membrane] SLIME rxn | phosphatidylcholine (1-18:1, 2-16:1) -> 0.742074 phosphatidylcholine backbone + 0.254413 C16:1 chain + 0.282467 C18:1 chain | cytoplasm | - | - | -
r_3992: phosphatidylcholine (1-16:0, 2-18:1) [endoplasmic reticulum membrane] SLIME rxn | phosphatidylcholine (1-16:0, 2-18:1) -> 0.760089 phosphatidylcholine backbone + 0.256429 C16:0 chain + 0.282467 C18:1 chain | cytoplasm | - | - | -
r_3993: phosphatidylcholine (1-16:1, 2-18:1) [endoplasmic reticulum membrane] SLIME rxn | phosphatidylcholine (1-16:1, 2-18:1) -> 0.758073 phosphatidylcholine backbone + 0.254413 C16:1 chain + 0.282467 C18:1 chain | cytoplasm | - | - | -
r_3994: phosphatidylcholine (1-18:0, 2-18:1) [endoplasmic reticulum membrane] SLIME rxn | phosphatidylcholine (1-18:0, 2-18:1) -> 0.772143 phosphatidylcholine backbone + 0.284483 C18:0 chain + 0.282467 C18:1 chain | cytoplasm | - | - | -
r_3995: phosphatidylcholine (1-18:1, 2-18:1) [endoplasmic reticulum membrane] SLIME rxn | phosphatidylcholine (1-18:1, 2-18:1) -> 0.770127 phosphatidylcholine backbone + 0.564934 C18:1 chain | cytoplasm | - | - | -
r_3997: phosphatidylethanolamine (1-16:0, 2-16:1) [endoplasmic reticulum membrane] SLIME rxn | phosphatidylethanolamine (1-16:0, 2-16:1) -> 0.689954 phosphatidylethanolamine backbone + 0.256429 C16:0 chain + 0.254413 C16:1 chain | cytoplasm | - | - | -
r_3998: phosphatidylethanolamine (1-16:1, 2-16:1) [endoplasmic reticulum membrane] SLIME rxn | phosphatidylethanolamine (1-16:1, 2-16:1) -> 0.687939 phosphatidylethanolamine backbone + 0.508826 C16:1 chain | cytoplasm | - | - | -
r_3999: phosphatidylethanolamine (1-18:0, 2-16:1) [endoplasmic reticulum membrane] SLIME rxn | phosphatidylethanolamine (1-18:0, 2-16:1) -> 0.718008 phosphatidylethanolamine backbone + 0.254413 C16:1 chain + 0.284483 C18:0 chain | cytoplasm | - | - | -
r_4000: phosphatidylethanolamine (1-18:1, 2-16:1) [endoplasmic reticulum membrane] SLIME rxn | phosphatidylethanolamine (1-18:1, 2-16:1) -> 0.715992 phosphatidylethanolamine backbone + 0.254413 C16:1 chain + 0.282467 C18:1 chain | cytoplasm | - | - | -
r_4001: phosphatidylethanolamine (1-16:0, 2-18:1) [endoplasmic reticulum membrane] SLIME rxn | phosphatidylethanolamine (1-16:0, 2-18:1) -> 0.718008 phosphatidylethanolamine backbone + 0.256429 C16:0 chain + 0.282467 C18:1 chain | cytoplasm | - | - | -
r_4002: phosphatidylethanolamine (1-16:1, 2-18:1) [endoplasmic reticulum membrane] SLIME rxn | phosphatidylethanolamine (1-16:1, 2-18:1) -> 0.715992 phosphatidylethanolamine backbone + 0.254413 C16:1 chain + 0.282467 C18:1 chain | cytoplasm | - | - | -
r_4003: phosphatidylethanolamine (1-18:0, 2-18:1) [endoplasmic reticulum membrane] SLIME rxn | phosphatidylethanolamine (1-18:0, 2-18:1) -> 0.746062 phosphatidylethanolamine backbone + 0.284483 C18:0 chain + 0.282467 C18:1 chain | cytoplasm | - | - | -
r_4004: phosphatidylethanolamine (1-18:1, 2-18:1) [endoplasmic reticulum membrane] SLIME rxn | phosphatidylethanolamine (1-18:1, 2-18:1) -> 0.744046 phosphatidylethanolamine backbone + 0.564934 C18:1 chain | cytoplasm | - | - | -
r_4006: triglyceride (1-16:0, 2-16:1, 3-16:0) [endoplasmic reticulum membrane] SLIME rxn | triglyceride (1-16:0, 2-16:1, 3-16:0) -> 0.80532 triglyceride backbone + 0.512858 C16:0 chain + 0.254413 C16:1 chain | cytoplasm | - | - | -
r_4007: triglyceride (1-16:0, 2-18:1, 3-16:0) [endoplasmic reticulum membrane] SLIME rxn | triglyceride (1-16:0, 2-18:1, 3-16:0) -> 0.833373 triglyceride backbone + 0.512858 C16:0 chain + 0.282467 C18:1 chain | cytoplasm | - | - | -
r_4008: triglyceride (1-16:1, 2-16:1, 3-16:0) [endoplasmic reticulum membrane] SLIME rxn | triglyceride (1-16:1, 2-16:1, 3-16:0) -> 0.803304 triglyceride backbone + 0.256429 C16:0 chain + 0.508826 C16:1 chain | cytoplasm | - | - | -
r_4009: triglyceride (1-16:1, 2-18:1, 3-16:0) [endoplasmic reticulum membrane] SLIME rxn | triglyceride (1-16:1, 2-18:1, 3-16:0) -> 0.831358 triglyceride backbone + 0.256429 C16:0 chain + 0.254413 C16:1 chain + 0.282467 C18:1 chain | cytoplasm | - | - | -
r_4010: triglyceride (1-18:0, 2-16:1, 3-16:0) [endoplasmic reticulum membrane] SLIME rxn | triglyceride (1-18:0, 2-16:1, 3-16:0) -> 0.833373 triglyceride backbone + 0.256429 C16:0 chain + 0.254413 C16:1 chain + 0.284483 C18:0 chain | cytoplasm | - | - | -
r_4011: triglyceride (1-18:0, 2-18:1, 3-16:0) [endoplasmic reticulum membrane] SLIME rxn | triglyceride (1-18:0, 2-18:1, 3-16:0) -> 0.861427 triglyceride backbone + 0.256429 C16:0 chain + 0.284483 C18:0 chain + 0.282467 C18:1 chain | cytoplasm | - | - | -
r_4012: triglyceride (1-18:1, 2-16:1, 3-16:0) [endoplasmic reticulum membrane] SLIME rxn | triglyceride (1-18:1, 2-16:1, 3-16:0) -> 0.831358 triglyceride backbone + 0.256429 C16:0 chain + 0.254413 C16:1 chain + 0.282467 C18:1 chain | cytoplasm | - | - | -
r_4013: triglyceride (1-18:1, 2-18:1, 3-16:0) [endoplasmic reticulum membrane] SLIME rxn | triglyceride (1-18:1, 2-18:1, 3-16:0) -> 0.859411 triglyceride backbone + 0.256429 C16:0 chain + 0.564934 C18:1 chain | cytoplasm | - | - | -
r_4014: triglyceride (1-16:0, 2-16:1, 3-16:1) [endoplasmic reticulum membrane] SLIME rxn | triglyceride (1-16:0, 2-16:1, 3-16:1) -> 0.803304 triglyceride backbone + 0.256429 C16:0 chain + 0.508826 C16:1 chain | cytoplasm | - | - | -
r_4015: triglyceride (1-16:0, 2-18:1, 3-16:1) [endoplasmic reticulum membrane] SLIME rxn | triglyceride (1-16:0, 2-18:1, 3-16:1) -> 0.831358 triglyceride backbone + 0.256429 C16:0 chain + 0.254413 C16:1 chain + 0.282467 C18:1 chain | cytoplasm | - | - | -
r_4016: triglyceride (1-16:1, 2-16:1, 3-16:1) [endoplasmic reticulum membrane] SLIME rxn | triglyceride (1-16:1, 2-16:1, 3-16:1) -> 0.801288 triglyceride backbone + 0.763239 C16:1 chain | cytoplasm | - | - | -
r_4017: triglyceride (1-16:1, 2-18:1, 3-16:1) [endoplasmic reticulum membrane] SLIME rxn | triglyceride (1-16:1, 2-18:1, 3-16:1) -> 0.829342 triglyceride backbone + 0.508826 C16:1 chain + 0.282467 C18:1 chain | cytoplasm | - | - | -
r_4018: triglyceride (1-18:0, 2-16:1, 3-16:1) [endoplasmic reticulum membrane] SLIME rxn | triglyceride (1-18:0, 2-16:1, 3-16:1) -> 0.831358 triglyceride backbone + 0.508826 C16:1 chain + 0.284483 C18:0 chain | cytoplasm | - | - | -
r_4019: triglyceride (1-18:0, 2-18:1, 3-16:1) [endoplasmic reticulum membrane] SLIME rxn | triglyceride (1-18:0, 2-18:1, 3-16:1) -> 0.859411 triglyceride backbone + 0.254413 C16:1 chain + 0.284483 C18:0 chain + 0.282467 C18:1 chain | cytoplasm | - | - | -
r_4020: triglyceride (1-18:1, 2-16:1, 3-16:1) [endoplasmic reticulum membrane] SLIME rxn | triglyceride (1-18:1, 2-16:1, 3-16:1) -> 0.829342 triglyceride backbone + 0.508826 C16:1 chain + 0.282467 C18:1 chain | cytoplasm | - | - | -
r_4021: triglyceride (1-18:1, 2-18:1, 3-16:1) [endoplasmic reticulum membrane] SLIME rxn | triglyceride (1-18:1, 2-18:1, 3-16:1) -> 0.857395 triglyceride backbone + 0.254413 C16:1 chain + 0.564934 C18:1 chain | cytoplasm | - | - | -
r_4022: triglyceride (1-16:0, 2-16:1, 3-18:0) [endoplasmic reticulum membrane] SLIME rxn | triglyceride (1-16:0, 2-16:1, 3-18:0) -> 0.833373 triglyceride backbone + 0.256429 C16:0 chain + 0.254413 C16:1 chain + 0.284483 C18:0 chain | cytoplasm | - | - | -
r_4023: triglyceride (1-16:0, 2-18:1, 3-18:0) [endoplasmic reticulum membrane] SLIME rxn | triglyceride (1-16:0, 2-18:1, 3-18:0) -> 0.861427 triglyceride backbone + 0.256429 C16:0 chain + 0.284483 C18:0 chain + 0.282467 C18:1 chain | cytoplasm | - | - | -
r_4024: triglyceride (1-16:1, 2-16:1, 3-18:0) [endoplasmic reticulum membrane] SLIME rxn | triglyceride (1-16:1, 2-16:1, 3-18:0) -> 0.831358 triglyceride backbone + 0.508826 C16:1 chain + 0.284483 C18:0 chain | cytoplasm | - | - | -
r_4025: triglyceride (1-16:1, 2-18:1, 3-18:0) [endoplasmic reticulum membrane] SLIME rxn | triglyceride (1-16:1, 2-18:1, 3-18:0) -> 0.859411 triglyceride backbone + 0.254413 C16:1 chain + 0.284483 C18:0 chain + 0.282467 C18:1 chain | cytoplasm | - | - | -
r_4026: triglyceride (1-18:0, 2-16:1, 3-18:0) [endoplasmic reticulum membrane] SLIME rxn | triglyceride (1-18:0, 2-16:1, 3-18:0) -> 0.861427 triglyceride backbone + 0.254413 C16:1 chain + 0.568965 C18:0 chain | cytoplasm | - | - | -
r_4027: triglyceride (1-18:0, 2-18:1, 3-18:0) [endoplasmic reticulum membrane] SLIME rxn | triglyceride (1-18:0, 2-18:1, 3-18:0) -> 0.889481 triglyceride backbone + 0.568965 C18:0 chain + 0.282467 C18:1 chain | cytoplasm | - | - | -
r_4028: triglyceride (1-18:1, 2-16:1, 3-18:0) [endoplasmic reticulum membrane] SLIME rxn | triglyceride (1-18:1, 2-16:1, 3-18:0) -> 0.859411 triglyceride backbone + 0.254413 C16:1 chain + 0.284483 C18:0 chain + 0.282467 C18:1 chain | cytoplasm | - | - | -